Carbon metabolism - Mycobacterium sp. JS623
KEGG pathway msa01200
Organism: Mycobacterium sp. JS623 (Prokaryotes > Bacteria > Actinomycetota > Mycobacterium)
Derived from the reference map by orthology, which does not show that the pathway is active here.
Class: Pathway map

[Pentose phosphate pathway (Pentose phosphate cycle) (module M00004, complete in this genome)]
(1) beta-D-Glucose 6-phosphate => D-Glucono-1,5-lactone 6-phosphate. beta-D-Glucose 6-phosphate + NADP+ <=> D-Glucono-1,5-lactone 6-phosphate + NADPH + H+ (R02736, EC 1.1.1.363, 1.1.1.49). Catalysed by glucose-6-phosphate 1-dehydrogenase: Mycsm_01015, Mycsm_02871. Alternatively: beta-D-Glucose 6-phosphate + NAD+ <=> D-Glucono-1,5-lactone 6-phosphate + NADH + H+ (R10907, EC 1.1.1.363). Catalysed by glucose-6-phosphate 1-dehydrogenase: Mycsm_01015, Mycsm_02871.
(2) D-Glucono-1,5-lactone 6-phosphate => 6-Phospho-D-gluconate. D-Glucono-1,5-lactone 6-phosphate + H2O <=> 6-Phospho-D-gluconate (R02035, EC 3.1.1.31). Catalysed by 6-phosphogluconolactonase: Mycsm_02869.
(3) 6-Phospho-D-gluconate => D-Ribulose 5-phosphate. 6-Phospho-D-gluconate + NADP+ <=> D-Ribulose 5-phosphate + CO2 + NADPH + H+ (R01528, EC 1.1.1.44). Catalysed by 6-phosphogluconate dehydrogenase: Mycsm_00003, Mycsm_03273. Alternatively: 6-Phospho-D-gluconate + NAD+ <=> D-Ribulose 5-phosphate + CO2 + NADH + H+ (R10221, EC 1.1.1.343). Catalysed by 6-phosphogluconate dehydrogenase: Mycsm_00003, Mycsm_03273.
(4) D-Ribulose 5-phosphate <=> D-Xylulose 5-phosphate (R01529, EC 5.1.3.1). Catalysed by ribulose-phosphate 3-epimerase: Mycsm_02840.
(5) From the product of step 3: D-Ribulose 5-phosphate <=> D-Ribose 5-phosphate. D-Ribose 5-phosphate <=> D-Ribulose 5-phosphate (R01056, EC 5.3.1.6). Catalysed by ribose 5-phosphate isomerase B: Mycsm_04271.
(6) D-Ribose 5-phosphate + D-Xylulose 5-phosphate <=> Sedoheptulose 7-phosphate + D-Glyceraldehyde 3-phosphate. Sedoheptulose 7-phosphate + D-Glyceraldehyde 3-phosphate <=> D-Ribose 5-phosphate + D-Xylulose 5-phosphate (R01641, EC 2.2.1.1). Catalysed by transketolase: Mycsm_02873.
(7) Sedoheptulose 7-phosphate + D-Glyceraldehyde 3-phosphate <=> D-Erythrose 4-phosphate + D-Fructose 6-phosphate (R08575, EC 2.2.1.2). Catalysed by transaldolase: Mycsm_02872, Mycsm_03576.
(8) D-Erythrose 4-phosphate + D-Xylulose 5-phosphate <=> D-Fructose 6-phosphate + D-Glyceraldehyde 3-phosphate. D-Fructose 6-phosphate + D-Glyceraldehyde 3-phosphate <=> D-Erythrose 4-phosphate + D-Xylulose 5-phosphate (R01067, EC 2.2.1.1). Catalysed by transketolase: Mycsm_02873.
(9) D-Fructose 6-phosphate <=> alpha-D-Glucose 6-phosphate. alpha-D-Glucose 6-phosphate <=> D-Fructose 6-phosphate (R13199, EC 5.3.1.9). Catalysed by glucose-6-phosphate isomerase: Mycsm_05296.
(10) alpha-D-Glucose 6-phosphate <=> beta-D-Glucose 6-phosphate (R02739, EC 5.3.1.9). Catalysed by glucose-6-phosphate isomerase: Mycsm_05296.

[Glycolysis (Embden-Meyerhof pathway), glucose => pyruvate (module M00001, complete in this genome)]
(1) alpha-D-Glucose => alpha-D-Glucose 6-phosphate. ATP + alpha-D-Glucose <=> ADP + alpha-D-Glucose 6-phosphate (R01786, EC 2.7.1.2). Catalysed by glucokinase: Mycsm_00952. Alternatively: Polyphosphate + alpha-D-Glucose <=> Polyphosphate + alpha-D-Glucose 6-phosphate (R02189, EC 2.7.1.63). Catalysed by polyphosphate glucokinase: Mycsm_02599.
(2) alpha-D-Glucose 6-phosphate <=> D-Fructose 6-phosphate. Reaction R13199 (Mycsm_05296), as in step 9 of module M00004.
(3) D-Fructose 6-phosphate => D-Fructose 1,6-bisphosphate. ATP + D-Fructose 6-phosphate <=> ADP + D-Fructose 1,6-bisphosphate (R00756, EC 2.7.1.11). Catalysed by ATP-dependent phosphofructokinase / diphosphate-dependent phosphofructokinase: Mycsm_02231.
(4) D-Fructose 1,6-bisphosphate <=> Glycerone phosphate + D-Glyceraldehyde 3-phosphate (R01068, EC 4.1.2.13). Catalysed by fructose-bisphosphate aldolase, class I: Mycsm_03056; fructose-bisphosphate aldolase, class II: Mycsm_00393.
(5) Glycerone phosphate <=> D-Glyceraldehyde 3-phosphate. D-Glyceraldehyde 3-phosphate <=> Glycerone phosphate (R01015, EC 5.3.1.1). Catalysed by triosephosphate isomerase (TIM): Mycsm_02864.
(6) D-Glyceraldehyde 3-phosphate <=> 3-Phospho-D-glyceroyl phosphate. D-Glyceraldehyde 3-phosphate + Orthophosphate + NAD+ <=> 3-Phospho-D-glyceroyl phosphate + NADH + H+ (R01061, EC 1.2.1.12). Catalysed by glyceraldehyde 3-phosphate dehydrogenase (phosphorylating): Mycsm_02862.
(7) 3-Phospho-D-glyceroyl phosphate <=> 3-Phospho-D-glycerate. ATP + 3-Phospho-D-glycerate <=> ADP + 3-Phospho-D-glyceroyl phosphate (R01512, EC 2.7.2.3). Catalysed by phosphoglycerate kinase: Mycsm_02863.
(8) 3-Phospho-D-glycerate <=> 2-Phospho-D-glycerate. 2-Phospho-D-glycerate <=> 3-Phospho-D-glycerate (R01518, EC 5.4.2.11). Catalysed by 2,3-bisphosphoglycerate-dependent phosphoglycerate mutase: Mycsm_00545.
(9) 2-Phospho-D-glycerate <=> Phosphoenolpyruvate. 2-Phospho-D-glycerate <=> Phosphoenolpyruvate + H2O (R00658, EC 4.2.1.11). Catalysed by enolase 1/2/3: Mycsm_05154.
(10) Phosphoenolpyruvate => Pyruvate. ATP + Pyruvate <=> ADP + Phosphoenolpyruvate (R00200, EC 2.7.1.40). Catalysed by pyruvate kinase: Mycsm_01493, Mycsm_02993.

[Citrate cycle (TCA cycle, Krebs cycle) (module M00009, complete in this genome)]
(1) Acetyl-CoA + Oxaloacetate <=> Citrate. Citrate + CoA <=> Acetyl-CoA + H2O + Oxaloacetate (R00351, EC 2.3.3.1). Catalysed by citrate synthase: Mycsm_05438, Mycsm_05442.
(2) Citrate => Isocitrate. Citrate <=> cis-Aconitate + H2O (R01325, EC 4.2.1.3). Catalysed by aconitate hydratase: Mycsm_02898. Then: Isocitrate <=> cis-Aconitate + H2O (R01900, EC 4.2.1.3). Catalysed by aconitate hydratase: Mycsm_02898. Alternatively: Citrate <=> Isocitrate (R01324, EC 4.2.1.3). Catalysed by aconitate hydratase: Mycsm_02898.
(3) Isocitrate => 2-Oxoglutarate. Isocitrate + NADP+ <=> Oxalosuccinate + NADPH + H+ (R01899, EC 1.1.1.42). Catalysed by isocitrate dehydrogenase: Mycsm_01187. Then: Oxalosuccinate <=> 2-Oxoglutarate + CO2 (R00268, EC 1.1.1.42). Catalysed by isocitrate dehydrogenase: Mycsm_01187. Alternatively: Isocitrate + NADP+ <=> 2-Oxoglutarate + CO2 + NADPH + H+ (R00267, EC 1.1.1.42). Catalysed by isocitrate dehydrogenase: Mycsm_01187.
(4) 2-Oxoglutarate + Enzyme N6-(lipoyl)lysine => [Dihydrolipoyllysine-residue succinyltransferase] S-succinyldihydrolipoyllysine. 2-Oxoglutarate + Thiamin diphosphate <=> 3-Carboxy-1-hydroxypropyl-ThPP + CO2 (R00621, EC 1.2.4.2). Catalysed by multifunctional 2-oxoglutarate metabolism enzyme: Mycsm_04837. Then: 3-Carboxy-1-hydroxypropyl-ThPP + Enzyme N6-(lipoyl)lysine <=> [Dihydrolipoyllysine-residue succinyltransferase] S-succinyldihydrolipoyllysine + Thiamin diphosphate (R03316, EC 1.2.4.2). Catalysed by multifunctional 2-oxoglutarate metabolism enzyme: Mycsm_04837. Alternatively: 2-Oxoglutarate + Enzyme N6-(lipoyl)lysine <=> [Dihydrolipoyllysine-residue succinyltransferase] S-succinyldihydrolipoyllysine + CO2 (R01700, EC 1.2.4.2). Catalysed by multifunctional 2-oxoglutarate metabolism enzyme: Mycsm_04837.
(5) [Dihydrolipoyllysine-residue succinyltransferase] S-succinyldihydrolipoyllysine => Succinyl-CoA + Enzyme N6-(dihydrolipoyl)lysine. Succinyl-CoA + Enzyme N6-(dihydrolipoyl)lysine <=> CoA + [Dihydrolipoyllysine-residue succinyltransferase] S-succinyldihydrolipoyllysine (R02570, EC 2.3.1.61). Catalysed by multifunctional 2-oxoglutarate metabolism enzyme: Mycsm_04837.
(6) Enzyme N6-(dihydrolipoyl)lysine => Enzyme N6-(lipoyl)lysine. Enzyme N6-(dihydrolipoyl)lysine + NAD+ <=> Enzyme N6-(lipoyl)lysine + NADH + H+ (R07618, EC 1.8.1.4). Catalysed by dihydrolipoyl dehydrogenase: Mycsm_00516, Mycsm_01826, Mycsm_03597.
- Alternative to steps 4-5: 2-Oxoglutarate <=> Succinyl-CoA. 2 Reduced ferredoxin + Succinyl-CoA + CO2 + 2 H+ <=> 2 Oxidized ferredoxin + 2-Oxoglutarate + CoA (R01197, EC 1.2.7.11, 1.2.7.3). Catalysed by 2-oxoglutarate/2-oxoacid ferredoxin oxidoreductase subunit alpha: Mycsm_04224; 2-oxoglutarate/2-oxoacid ferredoxin oxidoreductase subunit beta: Mycsm_04223.
(7) Succinyl-CoA <=> Succinate. ATP + Succinate + CoA <=> ADP + Orthophosphate + Succinyl-CoA (R00405, EC 6.2.1.5). Catalysed by succinyl-CoA synthetase alpha subunit: Mycsm_05287; succinyl-CoA synthetase beta subunit: Mycsm_05288.
(8) Succinate <=> Fumarate. Quinone + Succinate <=> Hydroquinone + Fumarate (R02164, EC 1.3.5.1). Catalysed by succinate dehydrogenase flavoprotein subunit: Mycsm_00215, Mycsm_01203; succinate dehydrogenase iron-sulfur subunit: Mycsm_00214, Mycsm_01202; succinate dehydrogenase cytochrome b subunit: Mycsm_01205; succinate dehydrogenase membrane anchor subunit: Mycsm_01204.
(9) Fumarate <=> (S)-Malate. (S)-Malate <=> Fumarate + H2O (R01082, EC 4.2.1.2). Catalysed by fumarate hydratase, class II: Mycsm_05058.
(10) (S)-Malate => Oxaloacetate. (S)-Malate + NAD+ <=> Oxaloacetate + NADH + H+ (R00342, EC 1.1.1.37). Catalysed by malate dehydrogenase: Mycsm_04842. Alternatively: (S)-Malate + Quinone <=> Oxaloacetate + Hydroquinone (R00361, EC 1.1.5.4). Catalysed by malate dehydrogenase (quinone): Mycsm_02464.

[Glyoxylate cycle (module M00012, complete in this genome)]
(1) Acetyl-CoA + Oxaloacetate <=> Citrate. Reaction R00351 (Mycsm_05438, Mycsm_05442), as in step 1 of module M00009.
(2) Citrate => cis-Aconitate. Reaction R01325 (Mycsm_02898), as in step 2 of module M00009.
(3) cis-Aconitate => Isocitrate. Reaction R01900 (Mycsm_02898), as in step 2 of module M00009.
(4) Isocitrate => Glyoxylate. Isocitrate <=> Succinate + Glyoxylate (R00479, EC 4.1.3.1). Catalysed by isocitrate/methylisocitrate lyase: Mycsm_00523, Mycsm_03482.
(5) Acetyl-CoA + Glyoxylate <=> (S)-Malate. (S)-Malate + CoA <=> Acetyl-CoA + H2O + Glyoxylate (R00472, EC 2.3.3.9). Catalysed by malate synthase: Mycsm_03268.
(6) (S)-Malate <=> Oxaloacetate. Reaction R00342 (Mycsm_04842), as in step 10 of module M00009.

[Glycine cleavage system (module M00621, complete in this genome)]
(1) Glycine + Lipoylprotein <=> [Protein]-S8-aminomethyldihydrolipoyllysine + CO2 (R03425, EC 1.4.4.2). Catalysed by glycine cleavage system P protein (glycine dehydrogenase): Mycsm_03265.
(2) [Protein]-S8-aminomethyldihydrolipoyllysine + Tetrahydrofolate <=> Dihydrolipoylprotein + 5,10-Methylenetetrahydrofolate + Ammonia (R04125, EC 2.1.2.10). Catalysed by glycine cleavage system T protein (aminomethyltransferase): Mycsm_03914.
(3) Dihydrolipoylprotein => Lipoylprotein. Dihydrolipoylprotein + NAD+ <=> Lipoylprotein + NADH + H+ (R03815, EC 1.8.1.4). Catalysed by dihydrolipoyl dehydrogenase: Mycsm_00516, Mycsm_01826, Mycsm_03597.
(4) From the substrate of step 2: Glycine + Tetrahydrofolate => Ammonia + 5,10-Methylenetetrahydrofolate. Glycine + Tetrahydrofolate + NAD+ <=> 5,10-Methylenetetrahydrofolate + Ammonia + CO2 + NADH + H+ (R01221, EC 1.4.1.27). Catalysed by glycine cleavage system P protein (glycine dehydrogenase): Mycsm_03265; dihydrolipoyl dehydrogenase: Mycsm_00516, Mycsm_01826, Mycsm_03597; glycine cleavage system T protein (aminomethyltransferase): Mycsm_03914; glycine cleavage system H protein: Mycsm_03260.

[Serine biosynthesis, glycerate-3P => serine (module M00020, complete in this genome)]
(1) 3-Phospho-D-glycerate => 3-Phosphonooxypyruvate. 3-Phospho-D-glycerate + NAD+ <=> 3-Phosphonooxypyruvate + NADH + H+ (R01513, EC 1.1.1.95). Catalysed by D-3-phosphoglycerate dehydrogenase / 2-oxoglutarate reductase: Mycsm_01043, Mycsm_02247.
(2) 3-Phosphonooxypyruvate => O-Phospho-L-serine. O-Phospho-L-serine + 2-Oxoglutarate <=> 3-Phosphonooxypyruvate + L-Glutamate (R04173, EC 2.6.1.52). Catalysed by phosphoserine aminotransferase: Mycsm_05452.
(3) O-Phospho-L-serine => L-Serine. O-Phospho-L-serine + H2O <=> L-Serine + Orthophosphate (R00582, EC 3.1.3.3). Catalysed by phosphoserine phosphatase: Mycsm_02186.

[Propanoyl-CoA metabolism, propanoyl-CoA => succinyl-CoA (module M00741, complete in this genome)]
(1) Propanoyl-CoA => (S)-Methylmalonyl-CoA. ATP + Propanoyl-CoA + HCO3- <=> ADP + Orthophosphate + (S)-Methylmalonyl-CoA (R01859, EC 6.4.1.3). Catalysed by acetyl-CoA/propionyl-CoA/long-chain acyl-CoA carboxylase, biotin carboxylase, biotin carboxyl carrier protein: Mycsm_01330; acetyl-CoA/propionyl-CoA carboxylase carboxyl transferase subunit: Mycsm_03982; propionyl-CoA/long-chain acyl-CoA carboxylase carboxyl transferase subunit: Mycsm_01337; acyl-CoA carboxylase epsilon subunit: Mycsm_01336.
(2) (S)-Methylmalonyl-CoA => (R)-Methylmalonyl-CoA. (R)-Methylmalonyl-CoA <=> (S)-Methylmalonyl-CoA (R02765, EC 5.1.99.1). Catalysed by methylmalonyl-CoA/ethylmalonyl-CoA epimerase: Mycsm_04633.
(3) (R)-Methylmalonyl-CoA <=> Succinyl-CoA (R00833, EC 5.4.99.2). Catalysed by methylmalonyl-CoA mutase: Mycsm_02913, Mycsm_02914; methylmalonyl-CoA mutase, N-terminal domain: Mycsm_04594; methylmalonyl-CoA mutase, C-terminal domain: Mycsm_04593.

[Phosphate acetyltransferase-acetate kinase pathway, acetyl-CoA => acetate (module M00579, complete in this genome)]
(1) Acetyl-CoA <=> Acetyl phosphate. Acetyl-CoA + Orthophosphate <=> CoA + Acetyl phosphate (R00230, EC 2.3.1.8). Catalysed by phosphate acetyltransferase: Mycsm_00422.
(2) Acetyl phosphate <=> Acetate. ATP + Acetate <=> ADP + Acetyl phosphate (R00315, EC 2.7.2.1). Catalysed by acetate kinase: Mycsm_00423.

[Reductive pentose phosphate cycle (Calvin cycle) (module M00165, partly present)]
(1) CO2 + D-Ribulose 1,5-bisphosphate => 3-Phospho-D-glycerate. Reaction R00024. No gene is listed for this step.
(2) 3-Phospho-D-glycerate <=> 3-Phospho-D-glyceroyl phosphate. Reaction R01512 (Mycsm_02863), as in step 7 of module M00001.
(3) 3-Phospho-D-glyceroyl phosphate <=> D-Glyceraldehyde 3-phosphate. Reaction R01061 (Mycsm_02862), as in step 6 of module M00001.
(4) D-Glyceraldehyde 3-phosphate <=> Glycerone phosphate. Reaction R01015 (Mycsm_02864), as in step 5 of module M00001.
(5) D-Glyceraldehyde 3-phosphate + Glycerone phosphate <=> D-Fructose 1,6-bisphosphate. Reaction R01068 (Mycsm_03056, Mycsm_00393), as in step 4 of module M00001.
(6) D-Fructose 1,6-bisphosphate => D-Fructose 6-phosphate. D-Fructose 1,6-bisphosphate + H2O <=> D-Fructose 6-phosphate + Orthophosphate (R00762, EC 3.1.3.11). Catalysed by fructose-1,6-bisphosphatase II: Mycsm_05057.
(7) D-Fructose 6-phosphate + D-Glyceraldehyde 3-phosphate <=> D-Erythrose 4-phosphate + D-Xylulose 5-phosphate. Reaction R01067 (Mycsm_02873), as in step 8 of module M00004.
(8) D-Erythrose 4-phosphate + Glycerone phosphate => Sedoheptulose 1,7-bisphosphate. Sedoheptulose 1,7-bisphosphate <=> Glycerone phosphate + D-Erythrose 4-phosphate (R01829, EC 4.1.2.13). Catalysed by fructose-bisphosphate aldolase, class I: Mycsm_03056; fructose-bisphosphate aldolase, class II: Mycsm_00393.
(9) From the product of step 7: D-Erythrose 4-phosphate + D-Fructose 6-phosphate <=> Sedoheptulose 7-phosphate + D-Glyceraldehyde 3-phosphate. Reaction R08575 (Mycsm_02872, Mycsm_03576), as in step 7 of module M00004.
(10) From the product of step 8: Sedoheptulose 1,7-bisphosphate => Sedoheptulose 7-phosphate. Reaction R01845. No gene is listed for this step.
(11) Sedoheptulose 7-phosphate + D-Glyceraldehyde 3-phosphate <=> D-Ribose 5-phosphate + D-Xylulose 5-phosphate. Reaction R01641 (Mycsm_02873), as in step 6 of module M00004.
(12) D-Ribose 5-phosphate <=> D-Ribulose 5-phosphate. Reaction R01056 (Mycsm_04271), as in step 5 of module M00004.
(13) From the product of step 11: D-Xylulose 5-phosphate <=> D-Ribulose 5-phosphate. Reaction R01529 (Mycsm_02840), as in step 4 of module M00004.
(14) D-Ribulose 5-phosphate => D-Ribulose 1,5-bisphosphate. Reaction R01523. No gene is listed for this step.

[Reductive citrate cycle (Arnon-Buchanan cycle) (module M00173, partly present)]
(1) Acetyl-CoA <=> Pyruvate. 2 Reduced ferredoxin + Acetyl-CoA + CO2 + 2 H+ <=> 2 Oxidized ferredoxin + Pyruvate + CoA (R01196, EC 1.2.7.11). Catalysed by 2-oxoglutarate/2-oxoacid ferredoxin oxidoreductase subunit alpha: Mycsm_04224; 2-oxoglutarate/2-oxoacid ferredoxin oxidoreductase subunit beta: Mycsm_04223.
(2) Pyruvate => Phosphoenolpyruvate. Reaction R00199 or R00206. No gene is listed for this step.
(3) Phosphoenolpyruvate => Oxaloacetate. Orthophosphate + Oxaloacetate <=> H2O + Phosphoenolpyruvate + CO2 (R00345, EC 4.1.1.31). Catalysed by phosphoenolpyruvate carboxylase: Mycsm_02866.
- Alternative to steps 2-3: Pyruvate => Oxaloacetate. ATP + Pyruvate + HCO3- <=> ADP + Orthophosphate + Oxaloacetate (R00344, EC 6.4.1.1). Catalysed by pyruvate carboxylase: Mycsm_02281.
(4) Oxaloacetate <=> (S)-Malate. Reaction R00342 (Mycsm_04842), as in step 10 of module M00009.
(5) (S)-Malate <=> Fumarate. Reaction R01082 (Mycsm_05058), as in step 9 of module M00009.
(6) Fumarate <=> Succinate. Reaction R02164 (Mycsm_00215, Mycsm_01203, Mycsm_00214, Mycsm_01202, Mycsm_01205, Mycsm_01204), as in step 8 of module M00009.
(7) Succinate <=> Succinyl-CoA. Reaction R00405 (Mycsm_05287, Mycsm_05288), as in step 7 of module M00009.
(8) Succinyl-CoA <=> 2-Oxoglutarate. Reaction R01197 (Mycsm_04224, Mycsm_04223), as in the alternative to steps 4-5 of module M00009.
(9) 2-Oxoglutarate <=> Isocitrate. Reaction R00267 (Mycsm_01187), as in step 3 of module M00009.
(10) Isocitrate => cis-Aconitate. Reaction R01900 (Mycsm_02898), as in step 2 of module M00009.
(11) cis-Aconitate => Citrate. Reaction R01325 (Mycsm_02898), as in step 2 of module M00009.
(12) Citrate => (3S)-Citryl-CoA. Reaction R01322. No gene is listed for this step.
(13) (3S)-Citryl-CoA => Oxaloacetate + Acetyl-CoA. Reaction R00354. No gene is listed for this step.

[Further reactions]
- Acetyl-CoA => Malonyl-CoA. ATP + Acetyl-CoA + HCO3- <=> ADP + Orthophosphate + Malonyl-CoA (R00742, EC 6.4.1.2). Catalysed by acetyl-CoA carboxylase biotin carboxyl carrier protein: Mycsm_01422; acetyl-CoA/propionyl-CoA/long-chain acyl-CoA carboxylase, biotin carboxylase, biotin carboxyl carrier protein: Mycsm_01330; acetyl-CoA/propionyl-CoA carboxylase carboxyl transferase subunit: Mycsm_03982.
- 3-Hydroxypropionyl-CoA => Propenoyl-CoA. 3-Hydroxypropionyl-CoA <=> Propenoyl-CoA + H2O (R03045, EC 4.2.1.17). Catalysed by 3-hydroxyacyl-CoA dehydrogenase / enoyl-CoA hydratase / 3-hydroxybutyryl-CoA epimerase: Mycsm_05491.
- Crotonoyl-CoA <=> (S)-3-Hydroxybutanoyl-CoA. (S)-3-Hydroxybutanoyl-CoA <=> Crotonoyl-CoA + H2O (R03026, EC 4.2.1.150, 4.2.1.17). Catalysed by short-chain-enoyl-CoA hydratase: Mycsm_04684; 3-hydroxyacyl-CoA dehydrogenase / enoyl-CoA hydratase / 3-hydroxybutyryl-CoA epimerase: Mycsm_05491.
- (S)-3-Hydroxybutanoyl-CoA <=> Acetoacetyl-CoA. (S)-3-Hydroxybutanoyl-CoA + NAD+ <=> Acetoacetyl-CoA + NADH + H+ (R01975, EC 1.1.1.35). Catalysed by 3-hydroxyacyl-CoA dehydrogenase / enoyl-CoA hydratase / 3-hydroxybutyryl-CoA epimerase: Mycsm_05491.
- Acetoacetyl-CoA <=> Acetyl-CoA. 2 Acetyl-CoA <=> CoA + Acetoacetyl-CoA (R00238, EC 2.3.1.9). Catalysed by acetyl-CoA C-acetyltransferase: Mycsm_00198, Mycsm_02093, Mycsm_03299, Mycsm_04462, Mycsm_04632, Mycsm_05090, Mycsm_05286, Mycsm_05358, Mycsm_05492, Mycsm_05756, Mycsm_05808, Mycsm_05820, Mycsm_06602, Mycsm_06644.
- (2S)-Ethylmalonyl-CoA <=> (2R)-Ethylmalonyl-CoA (R09979, EC 5.1.99.1). Catalysed by methylmalonyl-CoA/ethylmalonyl-CoA epimerase: Mycsm_04633.
- Hydrogen peroxide => Oxygen. 2 Hydrogen peroxide <=> Oxygen + 2 H2O (R00009, EC 1.11.1.6). Catalysed by catalase: Mycsm_00592, Mycsm_02614, Mycsm_03625, Mycsm_03634.
- Glycine => L-Serine. 5,10-Methylenetetrahydrofolate + Glycine + H2O <=> Tetrahydrofolate + L-Serine (R00945, EC 2.1.2.1). Catalysed by glycine hydroxymethyltransferase: Mycsm_03746, Mycsm_05067.
- (S)-Malate <=> Pyruvate. (S)-Malate + NAD+ <=> Pyruvate + CO2 + NADH + H+ (R00214, EC 1.1.1.38). Catalysed by malate dehydrogenase (oxaloacetate-decarboxylating): Mycsm_02635, Mycsm_04364, Mycsm_04841.
- 5,10-Methylenetetrahydromethanopterin => 5-Methyl-5,6,7,8-tetrahydromethanopterin. 5,10-Methylenetetrahydromethanopterin + Reduced coenzyme F420 <=> 5-Methyl-5,6,7,8-tetrahydromethanopterin + Coenzyme F420 (R04464, EC 1.5.98.2). Catalysed by 5,10-methylenetetrahydromethanopterin reductase: Mycsm_03546, Mycsm_04592, Mycsm_06787, Mycsm_06803.
- Acetate => Acetyl-CoA. ATP + Acetate + CoA <=> AMP + Diphosphate + Acetyl-CoA (R00235, EC 6.2.1.1). Catalysed by acetyl-CoA synthetase: Mycsm_04687, Mycsm_05419, Mycsm_05973.
- 10-Formyltetrahydrofolate => 5,10-Methenyltetrahydrofolate. 5,10-Methenyltetrahydrofolate + H2O <=> 10-Formyltetrahydrofolate + H+ (R01655, EC 3.5.4.9). Catalysed by methylenetetrahydrofolate dehydrogenase (NADP+) / methenyltetrahydrofolate cyclohydrolase: Mycsm_01177.
- 5,10-Methenyltetrahydrofolate => 5,10-Methylenetetrahydrofolate. 5,10-Methylenetetrahydrofolate + NADP+ <=> 5,10-Methenyltetrahydrofolate + NADPH (R01220, EC 1.5.1.5). Catalysed by methylenetetrahydrofolate dehydrogenase (NADP+) / methenyltetrahydrofolate cyclohydrolase: Mycsm_01177.
- Propanoyl-CoA => Propenoyl-CoA. Propanoyl-CoA + Oxygen <=> Propenoyl-CoA + Hydrogen peroxide (R12356, EC 1.3.3.6). Catalysed by acyl-CoA oxidase: Mycsm_04065.
- 3-Oxopropanoate => Acetyl-CoA. 3-Oxopropanoate + CoA + NAD+ <=> Acetyl-CoA + CO2 + NADH + H+ (R00705, EC 1.2.1.18, 1.2.1.27). Catalysed by malonate-semialdehyde dehydrogenase (acetylating) / methylmalonate-semialdehyde dehydrogenase: Mycsm_01067, Mycsm_04247.
- 3-Oxopropanoate => Acetyl-CoA. 3-Oxopropanoate + CoA + NADP+ <=> Acetyl-CoA + CO2 + NADPH + H+ (R00706, EC 1.2.1.18). Catalysed by malonate-semialdehyde dehydrogenase (acetylating) / methylmalonate-semialdehyde dehydrogenase: Mycsm_01067, Mycsm_04247.
- O-Acetyl-L-serine + Hydrogen sulfide => L-Cysteine. O-Acetyl-L-serine + Hydrogen sulfide <=> L-Cysteine + Acetate (R00897, EC 2.5.1.47). Catalysed by cysteine synthase: Mycsm_05991.
- D-Ribose 5-phosphate <=> 5-Phospho-alpha-D-ribose 1-diphosphate. ATP + D-Ribose 5-phosphate <=> AMP + 5-Phospho-alpha-D-ribose 1-diphosphate (R01049, EC 2.7.6.1). Catalysed by ribose-phosphate pyrophosphokinase: Mycsm_05164.
- Pyruvate => Acetyl-CoA. Pyruvate + CoA + NAD+ <=> Acetyl-CoA + CO2 + NADH + H+ (R00209, EC 1.2.1.104). Catalysed by pyruvate dehydrogenase E1 component: Mycsm_03976; dihydrolipoyl dehydrogenase: Mycsm_00516, Mycsm_01826, Mycsm_03597; pyruvate dehydrogenase E2 component (dihydrolipoyllysine-residue acetyltransferase): Mycsm_03919.
- Butanoyl-CoA => Crotonoyl-CoA. Butanoyl-CoA + FAD <=> FADH2 + Crotonoyl-CoA (R01175, EC 1.3.3.6). Catalysed by acyl-CoA oxidase: Mycsm_04065.
- (S)-3-Hydroxybutanoyl-CoA <=> Acetoacetyl-CoA. (S)-3-Hydroxybutanoyl-CoA + NADP+ <=> Acetoacetyl-CoA + NADPH + H+ (R01976, EC 1.1.1.157). Catalysed by 3-hydroxybutyryl-CoA dehydrogenase: Mycsm_00524, Mycsm_04339.
- 2-Oxoglutarate => Succinyl-CoA. 2-Oxoglutarate + CoA + NAD+ <=> Succinyl-CoA + CO2 + NADH + H+ (R08549, EC 1.2.1.105). Catalysed by dihydrolipoyl dehydrogenase: Mycsm_00516, Mycsm_01826, Mycsm_03597; multifunctional 2-oxoglutarate metabolism enzyme: Mycsm_04837.
- alpha-D-Glucose 6-phosphate <=> beta-D-Fructose 6-phosphate (R02740, EC 5.3.1.9). Catalysed by glucose-6-phosphate isomerase: Mycsm_05296.
- L-Serine => Ammonia + Pyruvate. L-Serine <=> Pyruvate + Ammonia (R00220, EC 4.3.1.17, 4.3.1.19). Catalysed by L-serine dehydratase: Mycsm_00013, Mycsm_03745; threonine dehydratase: Mycsm_00810, Mycsm_02940.
- Formate => CO2. Formate + NAD+ <=> H+ + CO2 + NADH (R00519, EC 1.17.1.9). Catalysed by formate dehydrogenase major subunit: Mycsm_01500; formate dehydrogenase iron-sulfur subunit: Mycsm_01499; formate dehydrogenase subunit delta: Mycsm_01501; formate dehydrogenase subunit gamma: Mycsm_01498.
- D-Gluconic acid => 6-Phospho-D-gluconate. ATP + D-Gluconic acid <=> ADP + 6-Phospho-D-gluconate (R01737, EC 2.7.1.12). Catalysed by gluconokinase: Mycsm_03682.
- Formaldehyde => Formate. S-(Hydroxymethyl)glutathione + NAD+ <=> S-Formylglutathione + NADH + H+ (R06983, EC 1.1.1.284). Catalysed by S-(hydroxymethyl)glutathione dehydrogenase / alcohol dehydrogenase: Mycsm_00104, Mycsm_05684.
- Formamide => Formate + Ammonia. Formamide + H2O <=> Formate + Ammonia (R00524, EC 3.5.1.49). Catalysed by formamidase: Mycsm_00616.
- D-Glucono-1,5-lactone => D-Gluconic acid. D-Glucono-1,5-lactone + H2O <=> D-Gluconic acid (R01519, EC 3.1.1.17). Catalysed by gluconolactonase: Mycsm_01793.

[Modules complete in this genome]
- Serine biosynthesis, glycerate-3P => serine (M00020)
- Citrate cycle, first carbon oxidation, oxaloacetate => 2-oxoglutarate (M00010)
- Citrate cycle, second carbon oxidation, 2-oxoglutarate => oxaloacetate (M00011)
- Glyoxylate cycle (M00012)
- Glycolysis, core module involving three-carbon compounds (M00002)
- Pentose phosphate pathway (Pentose phosphate cycle) (M00004)
- PRPP biosynthesis, ribose-5P => PRPP (M00005)
- Pentose phosphate pathway, oxidative phase, glucose-6P => ribulose-5P (M00006)
- Glycolysis (Embden-Meyerhof pathway), glucose => pyruvate (M00001)
- Pentose phosphate pathway, non-oxidative phase, fructose-6P => ribose-5P (M00007)
- Citrate cycle (TCA cycle, Krebs cycle) (M00009)
- Propanoyl-CoA metabolism, propanoyl-CoA => succinyl-CoA (M00741)
- Glycine cleavage system (M00621)
- Phosphate acetyltransferase-acetate kinase pathway, acetyl-CoA => acetate (M00579)
- CAM (Crassulacean acid metabolism), dark (M00168)
- Pyruvate oxidation, pyruvate => acetyl-CoA (M00307)
